One subsystem of Path2Models BMID000000140539, a genome-scale metabolic model of Weissella koreensis (strain KACC 15510): 1 reaction and 2 genes.
The model assigns no subsystems; reactions are grouped by the KEGG pathway of their KEGG reaction, so a group may be only a fragment of its pathway. Arrows are two-way because the pipeline did not curate directions.

reaction | equation | compartment | EC | gene rule | PMID
dTDPglucose 4,6-hydro-lyase | H2O + dTDP-4-dehydro-6-deoxy-alpha-D-glucose ⇌ dTDP-alpha-D-glucose | intracellular | 4.2.1.46 | rfbB or MetaCyc_GH3T_496_MONOMER | -

Genes: rfbB, MetaCyc_GH3T_496_MONOMER

Subsystem: Biosynthesis of vancomycin group antibiotics